One subsystem of SRR9275559.asm1 (Gibbons-Lab/2021_microbiome_course_data), a genome-scale metabolic model of an organism or community that the file does not name: 8 reactions and 1 gene.
The model file names no subsystems; reactions are grouped by the subsystem or pathway that their identifiers have in BiGG, VMH, KEGG or MetaCyc, so a group may be only a fragment of its pathway.

1. NADH hydratase
   H2O + Nicotinamide adenine dinucleotide - reduced => (R)-NADHX  (cytosol)
   Genes: k141_4_65 (can also be spontaneous)

2. NADHX epimerase
   Adenosine 5'-(3-{5-[(2S)-5-carbamoyl-2-hydroxy-3,4-dihydropyridin-1-yl]-5-deoxy-?-D-ribofuranosyl} dihydrogen diphosphate) <=> (R)-NADHX  (cytosol)

3. NADH hydratase
   H2O + Nicotinamide adenine dinucleotide - reduced => Adenosine 5'-(3-{5-[(2S)-5-carbamoyl-2-hydroxy-3,4-dihydropyridin-1-yl]-5-deoxy-?-D-ribofuranosyl} dihydrogen diphosphate)  (cytosol)
   Genes: k141_4_65 (can also be spontaneous)

4. NADHX dehydratase
   ADP + Adenosine 5'-(3-{5-[(2S)-5-carbamoyl-2-hydroxy-3,4-dihydropyridin-1-yl]-5-deoxy-?-D-ribofuranosyl} dihydrogen diphosphate) => AMP + H+ + Nicotinamide adenine dinucleotide - reduced + Phosphate  (cytosol)

5. NADPH hydratase
   H2O + Nicotinamide adenine dinucleotide phosphate - reduced => (R)-NADPHX  (cytosol)
   Genes: k141_4_65 (can also be spontaneous)

6. NADPHX epimerase
   (R)-NADPHX <=> (S)-NADPHX  (cytosol)

7. NADPHX dehydratase
   ADP + (S)-NADPHX => AMP + H+ + Nicotinamide adenine dinucleotide phosphate - reduced + Phosphate  (cytosol)

8. NADPH hydratase
   H2O + Nicotinamide adenine dinucleotide phosphate - reduced => (S)-NADPHX  (cytosol)
   Genes: k141_4_65 (can also be spontaneous)

Subsystem: Metabolite Repair